SRR9275397.asm1 (Gibbons-Lab/2021_microbiome_course_data): Galactose metabolism
Organism: an organism or community that the file does not name
5 reactions and 5 genes.
The model file names no subsystems; reactions are grouped by the subsystem or pathway that their identifiers have in BiGG, VMH, KEGG or MetaCyc, so a group may be only a fragment of its pathway.

1. Galactose-6-phosphate isomerase
   D-Galactose 6-phosphate <-> D-Tagatose 6-phosphate  (cytosol)
   Genes: k141_91_37

2. CT6PT
   CTP + D-Tagatose 6-phosphate -> CDP + H+ + D-Tagatose 1,6-biphosphate  (cytosol)
   Genes: k141_134_252

3. UT6PT
   D-Tagatose 6-phosphate + UTP -> H+ + D-Tagatose 1,6-biphosphate + UDP  (cytosol)
   Genes: k141_134_252

4. Aldose 1-epimerase (galactose), EC 5.1.3.3
   Beta D-Galactose -> D-Galactose  (cytosol)
   Genes: k141_91_27 or k141_92_30

5. Raffinose galactohydrolase, EC 3.2.1.22
   H2O + Raffinose -> D-Galactose + Sucrose  (cytosol)
   Genes: k141_100_23

Genes: k141_134_252, k141_91_37, k141_91_27, k141_92_30, k141_100_23